One subsystem of Model_iCZ946 (Fabian11lrg/CobraPy-Model-Photosynthesis), a genome-scale metabolic model of an organism or community that the file does not name: 38 reactions and 32 genes.

- Dihydrolipolprotein + Nicotinamide adenine dinucleotide -> H+ + Lipoylprotein + Nicotinamide adenine dinucleotide - reduced in the mitochondrion. dihydrolipoyl dehydrogenase (EC 1.8.1.4), encoded by maker_Scaffold_1889-snap-gene-0.22.
- Glycine + Lipoylprotein -> S-Aminomethyldihydrolipoylprotein + CO2 in the mitochondrion. glycine dehydrogenase (decarboxylating) (EC 1.4.4.2), encoded by maker_Scaffold_509-augustus-gene-0.133 and maker_Scaffold_859-augustus-gene-0.57.
- 2 Oxidized ferredoxin + Glycolate -> 2 Reduced ferredoxin + Glyoxylate + 2 H+ in the mitochondrion. Glycolate dehydrogenase (EC 1.1.99.14), encoded by augustus_masked_Scaffold_47-abinit-gene-0.6 and maker_Scaffold_364-augustus-gene-0.28.
- L-Alanine + Glyoxylate -> Glycine + Pyruvate in the mitochondrion. alanine---glyoxylate aminotransferase (EC 2.6.1.44), encoded by maker_Scaffold_649-augustus-gene-0.56.
- Glycine + H2O + 5,10-Methylenetetrahydrofolate <-> L-Serine + 5,6,7,8-Tetrahydrofolate in the mitochondrion. glycine hydroxymethyltransferase (EC 2.1.2.1), encoded by maker_Scaffold_414-augustus-gene-0.124 or maker_Scaffold_91-augustus-gene-0.25.
- Glyoxylate + L-Serine <-> Glycine + Hydroxypyruvate in the mitochondrion. serine--glyoxylate aminotransferase (EC 2.6.1.45), encoded by maker_Scaffold_482-snap-gene-0.65.
- ATP + Glycine + tRNA(Gly) -> AMP + Glycyl-tRNA(Gly) + H+ + Diphosphate in the mitochondrion. glycine---tRNA ligase, mitochondria (EC 6.1.1.14), encoded by genemark_Scaffold_1359-abinit-gene-0.9.
- L-Glutamate + Glyoxylate -> 2-Oxoglutarate + Glycine in the mitochondrion. glycine transaminase (EC 2.6.1.2, 2.6.1.4), encoded by maker_Scaffold_234-augustus-gene-0.195.
- ATP + (R)-Glycerate -> 3-Phospho-D-glycerate + ADP + H+ in the chloroplast. ATP:(R)-glycerate 3-phosphotransferase (EC 2.7.1.31), encoded by augustus_masked_Scaffold_755-abinit-gene-0.7.
- 3-Phospho-D-glycerate + Nicotinamide adenine dinucleotide -> 3-Phosphohydroxypyruvate + H+ + Nicotinamide adenine dinucleotide - reduced in the chloroplast. phosphoglycerate dehydrogenase (EC 1.1.1.95), encoded by maker_Scaffold_469-augustus-gene-0.44.
- 3-Phosphohydroxypyruvate + L-Glutamate -> 2-Oxoglutarate + O-Phospho-L-serine in the chloroplast. phosphoserine aminotransferase (EC 2.6.1.52), encoded by maker_Scaffold_482-snap-gene-0.65.
- 2-Oxoglutarate + L-Aspartate <-> L-Glutamate + Oxaloacetate in the chloroplast. aspartate aminotransferase, chloroplast (EC 2.6.1.1), encoded by maker_Scaffold_1084-augustus-gene-0.39.
- H2O + O-Phospho-L-serine -> Phosphate + L-Serine in the chloroplast. phosphoserine phosphatase (EC 3.1.3.3), encoded by maker_Scaffold_196-augustus-gene-0.109.
- L-Serine <-> Ammonium + Pyruvate in the chloroplast. threonine ammonia-lyase (serine) (EC 4.3.1.19), encoded by maker_Scaffold_439-snap-gene-0.203.
- L-Homocysteine + L-Serine -> L-Cystathionine + H2O in the chloroplast. L-serine hydro-lyase; Cystathionine beta-synthase (EC 4.2.1.22), encoded by maker_Scaffold_732-augustus-gene-0.46.
- L-Cystathionine + H2O -> 2-Oxobutanoate + L-Cysteine + Ammonium in the chloroplast. L-cystathionine cysteine-lyase (EC 4.4.1.1), encoded by maker_Scaffold_732-augustus-gene-0.46.
- H+ + Hydrogen sulfide + L-Serine -> L-Cysteine + H2O in the chloroplast. L-serine hydro-lyase (EC 4.2.1.22), encoded by maker_Scaffold_732-augustus-gene-0.46.
- ATP + Glycine + tRNA(Gly) -> AMP + Glycyl-tRNA(Gly) + Diphosphate in the cytoplasm. glycine---tRNA ligase (EC 6.1.1.14), encoded by genemark_Scaffold_1359-abinit-gene-0.9.
- 2-Phosphoglycolate + H2O -> Glycolate + Phosphate in the chloroplast. Phosphoglycolate phosphatase, chloroplast (EC 3.1.3.18), encoded by maker_Scaffold_64-snap-gene-0.303.
- ATP + L-Serine + tRNA(Ser) -> AMP + Diphosphate + L-Seryl-tRNA(Ser) in the cytoplasm. serine---tRNA ligase (EC 6.1.1.11), encoded by maker_Scaffold_792-snap-gene-0.34 or maker_Scaffold_238-augustus-gene-0.41.
- ATP + L-Threonine + tRNA(Thr) -> AMP + Diphosphate + L-Threonyl-tRNA(Thr) in the cytoplasm. threonine---tRNA ligase (EC 6.1.1.3), encoded by maker_Scaffold_1295-snap-gene-0.7 or maker_Scaffold_568-snap-gene-0.95.
- ATP + L-Threonine + tRNA(Thr) -> AMP + H+ + Diphosphate + L-Threonyl-tRNA(Thr) in the mitochondrion. threonine---tRNA ligase, mitochondria (EC 6.1.1.3), encoded by maker_Scaffold_568-snap-gene-0.95.
- L-Aspartate + ATP -> 4-Phospho-L-aspartate + ADP in the chloroplast. aspartate kinase (EC 2.7.2.4), encoded by maker_Scaffold_2192-snap-gene-0.25.
- 4-Phospho-L-aspartate + H+ + Nicotinamide adenine dinucleotide phosphate - reduced -> L-Aspartate 4-semialdehyde + Nicotinamide adenine dinucleotide phosphate + Phosphate in the chloroplast. aspartate-semialdehyde dehydrogenase (EC 1.2.1.11), no gene assigned.
- L-Aspartate 4-semialdehyde + H+ + Nicotinamide adenine dinucleotide phosphate - reduced -> L-Homoserine + Nicotinamide adenine dinucleotide phosphate in the chloroplast. homoserine dehydrogenase (EC 1.1.1.3), encoded by maker_Scaffold_843-augustus-gene-0.114.
- ATP + L-Homoserine -> ADP + H+ + O-Phospho-L-homoserine in the chloroplast. homoserine kinase (EC 2.7.1.39), encoded by maker_Scaffold_188-snap-gene-0.55.
- H2O + O-Phospho-L-homoserine -> Phosphate + L-Threonine in the chloroplast. threonine synthase (EC 4.2.3.1), encoded by maker_Scaffold_2324-augustus-gene-0.18.
- L-Threonine <-> Acetaldehyde + Glycine in the chloroplast. threonine aldolase (EC 4.1.2.5), no gene assigned.
- Dihydrolipoamide + Nicotinamide adenine dinucleotide <-> H+ + Lipoamide + Nicotinamide adenine dinucleotide - reduced in the chloroplast. dihydrolipoamide dehydrogenase (E3), chloroplast (EC 1.8.1.4), encoded by maker_Scaffold_69-snap-gene-0.89.
- L-Serine -> ser-D in the cytoplasm. serine racemase (EC 5.1.1.18), encoded by maker_Scaffold_221-snap-gene-0.95. Closed in the default model.
- ser-D -> Ammonium + Pyruvate in the cytoplasm. D-serine dehydrase (EC 4.3.1.18), encoded by maker_Scaffold_732-augustus-gene-0.46 or maker_Scaffold_221-snap-gene-0.95.
- Pyruvate + L-Serine <-> L-Alanine + Hydroxypyruvate in the cytoplasm. serine---pyruvate transaminase (EC 2.6.1.51), encoded by maker_Scaffold_482-snap-gene-0.65.
- H+ + Hydroxypyruvate + Nicotinamide adenine dinucleotide phosphate - reduced -> (R)-Glycerate + Nicotinamide adenine dinucleotide phosphate in the cytoplasm. D-Glycerate:NADP+ 2-oxidoreductase (EC 1.1.1.79, 1.1.1.81), encoded by maker_Scaffold_234-augustus-gene-0.197.
- L-Alanine + Glyoxylate -> Glycine + Pyruvate in the glyoxysome. alanine---glyoxylate aminotransferase, glyoxysome (EC 2.6.1.44), encoded by maker_Scaffold_649-augustus-gene-0.56.
- Acetyl-CoA + Glycine <-> L-2-Amino-3-oxobutanoic acid + Coenzyme A + H+ in the glyoxysome. Acetyl-CoA:glycine C-acetyltransferase (EC 2.3.1.29), encoded by maker_Scaffold_649-snap-gene-0.62.
- L-2-Amino-3-oxobutanoic acid + H+ -> Aminoacetone + CO2 in the glyoxysome. L-2-amino-3-oxobutanoate decarboxylation (spontaneous) (EC 1.1.1.381), no gene assigned.
- Aminoacetone + H+ + H2O + O2 -> Hydrogen peroxide + Methylglyoxal + Ammonium in the glyoxysome. amine oxidase, glyoxysomal (EC 1.4.3.4, 1.4.3.6), encoded by maker_Scaffold_732-augustus-gene-0.46 or maker_Scaffold_228-augustus-gene-0.53.
- Glycine + H2O + O2 -> Glyoxylate + Hydrogen peroxide + Ammonium in the glyoxysome. glycine:oxygen oxidoreductase, D-amino-acid oxidase (EC 1.4.3.3), encoded by maker_Scaffold_1512-augustus-gene-0.87.

Genes: maker_Scaffold_649-augustus-gene-0.56, maker_Scaffold_1084-augustus-gene-0.39, maker_Scaffold_732-augustus-gene-0.46, maker_Scaffold_228-augustus-gene-0.53, maker_Scaffold_1889-snap-gene-0.22, augustus_masked_Scaffold_47-abinit-gene-0.6, maker_Scaffold_364-augustus-gene-0.28, maker_Scaffold_414-augustus-gene-0.124, maker_Scaffold_91-augustus-gene-0.25, maker_Scaffold_649-snap-gene-0.62, maker_Scaffold_234-augustus-gene-0.197, maker_Scaffold_509-augustus-gene-0.133, maker_Scaffold_859-augustus-gene-0.57, augustus_masked_Scaffold_755-abinit-gene-0.7, maker_Scaffold_234-augustus-gene-0.195, genemark_Scaffold_1359-abinit-gene-0.9, maker_Scaffold_188-snap-gene-0.55, maker_Scaffold_64-snap-gene-0.303, maker_Scaffold_469-augustus-gene-0.44, maker_Scaffold_482-snap-gene-0.65, maker_Scaffold_196-augustus-gene-0.109, maker_Scaffold_792-snap-gene-0.34, maker_Scaffold_238-augustus-gene-0.41, maker_Scaffold_439-snap-gene-0.203, maker_Scaffold_2324-augustus-gene-0.18, maker_Scaffold_1295-snap-gene-0.7, maker_Scaffold_568-snap-gene-0.95, maker_Scaffold_2192-snap-gene-0.25, maker_Scaffold_843-augustus-gene-0.114, maker_Scaffold_69-snap-gene-0.89, maker_Scaffold_221-snap-gene-0.95, maker_Scaffold_1512-augustus-gene-0.87

Subsystem: Glycine, serine and threonine metabolism